One subsystem of AGORA2 Escherichia coli FVEC1302, a genome-scale metabolic model of Escherichia coli FVEC1302, version 2.01: 34 reactions and 67 genes.

- (3S)-citramalyl-CoA(5-) <-> H2O + itaconyl-CoA(5-) in the cytosol. L-Citramalyl-CoA hydro-lyase, encoded by ECFG_RS01745.
- Aminoacetaldehyde + H2O + NAD+ <-> Glycine + 2 H+ + NADH in the cytosol. aldehyde dehydrogenase (aminoacetaldehyde, nad[c]) (EC 1.2.1.3), encoded by WP_000115926.1 or WP_000153502.1 or WP_001075682.1 or WP_001309845.1 or WP_001065562.1.
- (R)-Acetoin <-> (S)-Acetoin in the cytosol. (R)-Acetoin racemase, encoded by ECFG_RS03540 or WP_000816280.1.
- CO2 + NADH + Succinyl-CoA -> 2-Oxoglutarate + CoA + NAD+ in the cytosol. 2-Oxogluterate synthase (EC 1.2.4.2, 1.8.1.4, 2.3.1.61), encoded by ECFG_RS18075 or ECFG_RS18070.
- D-Glyceraldehyde + H+ + NADH <-> Glycerol + NAD+ in the cytosol. alcohol dehydrogenase (glycerol) (EC 1.1.1.1), encoded by ECFG_RS20080 or ECFG_RS02305 or WP_001362455.1 or ECFG_RS13935 or WP_001058802.1 or ECFG_RS23155 or WP_000645191.1 or ECFG_RS14810.
- H2O + (S)-lactaldehyde + NAD+ -> 2 H+ + L-lactate + NADH in the cytosol. Lactaldehyde Dehydrogenase (EC 1.2.1.22), encoded by ECFG_RS02310 or ECFG_RS14235.
- L-lactate -> Acetaldehyde + Formate in the cytosol. S lactate acetaldehyde lyase formate forming, encoded by ECFG_RS22405.
- Acetaldehyde + CoA + NAD+ <-> Acetyl-CoA + H+ + NADH in the cytosol. acetaldehyde dehydrogenase (acetylating) (EC 1.2.1.10), encoded by ECFG_RS14810 or ECFG_RS08740 or WP_000044321.1.
- Acetyl-CoA + Carboxybiotin-carboxyl-carrier protein -> Holocarboxylase (biotin covalent bound to Lys residue of apoC) + Malonyl-CoA in the cytosol. Acetyl-CoA:carbon-dioxide ligase (ADP-forming) (EC 6.4.1.2), encoded by ECFG_RS21405 and ECFG_RS09580.
- Acetyl-CoA + CO2 + Reduced ferredoxin <-> CoA + Oxidized ferredoxin + H+ + Pyruvate in the cytosol. Pyruvate-flavodoxin oxidoreductase (EC 1.2.7.-) (EC 1.2.7.1), encoded by ECFG_RS14330.
- 2-Oxobutanoate + H+ + Pyruvate -> (S)-2-Aceto-2-hydroxybutanoate + CO2 in the cytosol. 2-aceto-2-hydroxybutanoate synthase (EC 2.2.1.6), encoded by WP_000168467.1.
- Propanal + Pyruvate <-> 4-Hydroxy-2-oxohexanoate in the cytosol. 4-hydroxy-2-oxohexanoate pyruvate-lyase (propanal-forming), encoded by WP_001013499.1 or ECFG_RS19950.
- D-lactate + NAD+ <-> H+ + NADH + Pyruvate in the cytosol. D-Lactate Dehydrogenase (EC 1.1.1.28), encoded by (ECFG_RS10470 or ECFG_RS14315) or (ECFG_RS10470 or ECFG_RS14315).
- CoA + Pyruvate -> Acetyl-CoA + Formate in the cytosol. pyruvate formate lyase (EC 2.3.1.54), encoded by (ECFG_RS17275 or ECFG_RS04715 or ECFG_RS00520) or (ECFG_RS00515 or ECFG_RS16870 or ECFG_RS17270).
- Acetyl-CoA + phosphate <-> Acetyl phosphate + CoA in the cytosol. phosphotransacetylase (EC 2.3.1.8), encoded by WP_000086716.1 or ECFG_RS09675.
- Acetate + ATP <-> Acetyl phosphate + ADP in the cytosol. acetate kinase (EC 2.7.2.1), encoded by (ECFG_RS04710 or ECFG_RS09680 or WP_000095707.1) or (ECFG_RS04710 or WP_001297162.1).
- Acetyl phosphate + H2O -> Acetate + H+ + phosphate in the cytosol. acylphosphatase (2) (EC 3.6.1.7), encoded by ECFG_RS16575.
- Acetate + Diphosphate -> Acetyl phosphate + phosphate in the cytosol. Pyrophosphate:acetate phosphotransferase, encoded by WP_000855391.1 or ECFG_RS19140 or WP_000661629.1 or ECFG_RS20115.
- Formate + H+ -> CO2 + Hydrogen in the cytosol. Formate-hydrogen lyase (EC 1.2.1.2, 1.12.1.2), no gene assigned.
- H2O + Pyruvate + Ubiquinone-8 -> Acetate + CO2 + Ubiquinol-8 in the cytosol. pyruvate oxidase (EC 1.2.2.2), encoded by ECFG_RS17010.
- H+ + O2 + phosphate + Pyruvate -> Acetyl phosphate + CO2 + Hydrogen peroxide in the cytosol. pyruvate oxidase (EC 1.2.3.3), encoded by WP_000815359.1.
- 2 Ferricytochrome c + L-lactate -> 2 Ferrocytochrome C + 2 H+ + Pyruvate in the cytosol. L-Lactate dehydrogenase, irreversible, encoded by ECFG_RS02225.
- L-lactate + Ubiquinone-8 -> Pyruvate + Ubiquinol-8 in the cytosol. L-Lactate dehydrogenase (ubiquinone) (EC 1.1.2.3), encoded by ECFG_RS02225.
- L-lactate + Menaquinone 8 -> Menaquinol 8 + Pyruvate in the cytosol. L-Lactate dehydrogenase (menaquinone) (EC 1.1.2.3), encoded by ECFG_RS02225.
- glycolaldehyde + H+ + NADH <-> 1,2-Ethanediol + NAD+ in the cytosol. Lactaldehyde reductase (glycolaldehyde), encoded by WP_000013588.1 or ECFG_RS06840.
- L-malate + NADP+ -> CO2 + NADPH + Pyruvate in the cytosol. Malic Enzyme (NADP) (EC 1.1.1.40), encoded by ECFG_RS08700.
- glycerone + Phosphoenolpyruvate -> Dihydroxyacetone phosphate + Pyruvate in the cytosol. Dihydroxyacetone phosphotransferase (EC 2.7.1.121), encoded by ECFG_RS15015 or ECFG_RS15015 or ECFG_RS15015 or ECFG_RS15010 or ECFG_RS15015 or ECFG_RS15005.
- Dihydroxyacetone phosphate -> methylglyoxal + phosphate in the cytosol. Methylglyoxal Synthase (EC 4.2.3.3), encoded by ECFG_RS16600 or WP_001309396.1.
- Reduced glutathione + methylglyoxal -> (R)-S-lactoylglutathionate(1-) in the cytosol. Lactoylglutathione Lyase (EC 4.4.1.5), encoded by WP_001237796.1 or ECFG_RS12980.
- H2O + (R)-S-lactoylglutathionate(1-) -> Reduced glutathione + H+ + D-lactate in the cytosol. Hydroxyacylglutathione Hydrolase (EC 3.1.2.6), encoded by ECFG_RS20865 or WP_001052736.1.
- 2 Ferricytochrome c + D-lactate -> 2 Ferrocytochrome C + 2 H+ + Pyruvate in the cytosol. D-Lactate dehydrogenase irreversible (EC 1.1.2.4, 1.1.2.5), encoded by ECFG_RS14315 or ECFG_RS10470.
- D-lactate + Ubiquinone-8 -> Pyruvate + Ubiquinol-8 in the cytosol. D-lactate dehydrogenase (EC 1.1.2.4), encoded by ECFG_RS10470 or ECFG_RS14315.
- CO2 + H2O + Phosphoenolpyruvate -> H+ + Oxaloacetate + phosphate in the cytosol. phosphoenolpyruvate carboxylase (EC 4.1.1.31), encoded by ECFG_RS00495 or WP_001005579.1.
- Oxaloacetate + Diphosphate -> CO2 + Phosphoenolpyruvate + phosphate in the cytosol. Pyrophosphate:oxaloacetate carboxy-lyase (transphosphorylating), encoded by ECFG_RS06230 or WP_000122074.1.

Subsystem: Pyruvate metabolism